One subsystem of paralleltestYl (jdtibochab/sensitivityAnalysis), a genome-scale metabolic model of Yarrowia lipolytica CLIB122: 34 reactions and 6 genes.

1. fatty-acid--CoA ligase (decanoate)
   CoA + ATP + Decanoate (n-C10:0) ⇌ Decanoyl-CoA (n-C10:0CoA) + AMP + Diphosphate  (peroxisome)
   Genes: YALI0E16016g

2. fatty-acid--CoA ligase (dodecanoate)
   CoA + ATP + Dodecanoate (n-C12:0) ⇌ Dodecanoyl-CoA (n-C12:0CoA) + AMP + Diphosphate  (peroxisome)
   Genes: YALI0E16016g

3. fatty-acid--CoA ligase (hexadecanoate)
   CoA + ATP + Hexadecanoate (n-C16:0) ⇌ Palmitoyl-CoA (n-C16:0CoA) + AMP + Diphosphate  (peroxisome)
   Genes: YALI0E16016g

4. fatty-acid--CoA ligase (octanoate)
   CoA + ATP + Octanoate (n-C8:0) ⇌ Octanoyl-CoA (n-C8:0CoA) + AMP + Diphosphate  (peroxisome)
   Genes: YALI0E16016g

5. fatty-acid--CoA ligase (tetradecanoate)
   CoA + ATP + Tetradecanoate (n-C14:0) ⇌ Tetradecanoyl-CoA (n-C14:0CoA) + AMP + Diphosphate  (peroxisome)
   Genes: YALI0E16016g

6. elongase I (3-oxotetradecanoyl-CoA)
   H+ + Dodecanoyl-CoA (n-C12:0CoA) + Malonyl-CoA → CoA + CO2 + 3-Oxotetradecanoyl-CoA  (compartment s)
   Genes: YALI0B20196g

7. B-ketoacyl-CoA reductase ((S)-3-hydroxytetradecanoyl-CoA)
   H+ + 3-Oxotetradecanoyl-CoA + NADPH → NADP+ + (S)-3-Hydroxytetradecanoyl-CoA  (compartment s)
   Genes: YALI0A06787g

8. B-hydroxyacyl-CoA dehydratase (trans-tetradec-2-enoyl-CoA)
   (S)-3-Hydroxytetradecanoyl-CoA ⇌ H2O + Trans-Tetradec-2-enoyl-CoA  (compartment s)
   Genes: YALI0F11935g

9. trans-2-enoyl-CoA reductase (n-C14:0CoA)
   H+ + NADPH + Trans-Tetradec-2-enoyl-CoA → Tetradecanoyl-CoA (n-C14:0CoA) + NADP+  (compartment s)
   Genes: YALI0A04983g

10. elongase I (3-oxopalmitoyl-CoA)
   H+ + Malonyl-CoA + Tetradecanoyl-CoA (n-C14:0CoA) → CoA + CO2 + 3-Oxohexadecanoyl-CoA  (compartment s)
   Genes: YALI0B20196g

11. B-ketoacyl-CoA reductase ((S)-3-hydroxypalmitoyl-CoA)
   H+ + 3-Oxohexadecanoyl-CoA + NADPH → NADP+ + (S)-3-Hydroxyhexadecanoyl-CoA  (compartment s)
   Genes: YALI0A06787g

12. B-hydroxyacyl-CoA dehydratase (trans-hexadec-2-enoyl-CoA)
   (S)-3-Hydroxyhexadecanoyl-CoA ⇌ H2O + Trans-Hexadec-2-enoyl-CoA  (compartment s)
   Genes: YALI0F11935g

13. trans-2-enoyl-CoA reductase (n-C16:0CoA)
   H+ + NADPH + Trans-Hexadec-2-enoyl-CoA → Palmitoyl-CoA (n-C16:0CoA) + NADP+  (compartment s)
   Genes: YALI0A04983g

14. elongase II (3-oxooctadecanoyl-CoA)
   H+ + Malonyl-CoA + Palmitoyl-CoA (n-C16:0CoA) → CoA + CO2 + 3-Oxooctadecanoyl-CoA  (compartment s)
   Genes: YALI0B20196g

15. B-ketoacyl-CoA reductase (3-hydroxyoctadecanoyl-CoA)
   H+ + 3-Oxooctadecanoyl-CoA + NADPH → NADP+ + (S)-3-Hydroxyoctadecanoyl-CoA  (compartment s)
   Genes: YALI0A06787g

16. B-hydroxyacyl-CoA dehydratase (trans-octadec-2-enoyl-CoA)
   (S)-3-Hydroxyoctadecanoyl-CoA ⇌ H2O + Trans-Octadec-2-enoyl-CoA  (compartment s)
   Genes: YALI0F11935g

17. trans-2-enoyl-CoA reductase (n-C18:0CoA)
   H+ + NADPH + Trans-Octadec-2-enoyl-CoA → Stearoyl-CoA (n-C18:0CoA) + NADP+  (compartment s)
   Genes: YALI0A04983g

18. elongase II or III (3-oxoicosanoyl-CoA)
   H+ + Malonyl-CoA + Stearoyl-CoA (n-C18:0CoA) → CoA + CO2 + 3-oxoicosanoyl-CoA  (compartment s)
   Genes: YALI0B20196g

19. B-ketoacyl-CoA reductase (3-hydroxyicosanoyl-CoA)
   H+ + 3-oxoicosanoyl-CoA + NADPH → NADP+ + 3-hydroxyicosanoyl-CoA  (compartment s)
   Genes: YALI0A06787g

20. B-hydroxyacyl-CoA dehydratase (trans-icos-2-enoyl-CoA)
   3-hydroxyicosanoyl-CoA ⇌ H2O + trans-icos-2-enoyl-CoA  (compartment s)
   Genes: YALI0F11935g

21. trans-2-enoyl-CoA reductase (n-C20:0CoA)
   H+ + NADPH + trans-icos-2-enoyl-CoA → Arachidoyl-CoA + NADP+  (compartment s)
   Genes: YALI0A04983g

22. elongase II or III (3-oxodocosanoyl-CoA)
   H+ + Malonyl-CoA + Arachidoyl-CoA → CoA + CO2 + 3-oxodocosanoyl-CoA  (compartment s)
   Genes: YALI0B20196g

23. B-ketoacyl-CoA reductase (3-hydroxydocosanoyl-CoA)
   H+ + 3-oxodocosanoyl-CoA + NADPH → NADP+ + 3-hydroxydocosanoyl-CoA  (compartment s)
   Genes: YALI0A06787g

24. B-hydroxyacyl-CoA dehydratase (trans-docos-2-enoyl-CoA)
   3-hydroxydocosanoyl-CoA ⇌ H2O + trans-docos-2-enoyl-CoA  (compartment s)
   Genes: YALI0F11935g

25. trans-2-enoyl-CoA reductase (n-C22:0CoA)
   H+ + NADPH + trans-docos-2-enoyl-CoA → docosanoyl-CoA + NADP+  (compartment s)
   Genes: YALI0A04983g

26. elongase II or III (3-oxotetracosanoyl-CoA)
   H+ + Malonyl-CoA + docosanoyl-CoA → CoA + CO2 + 3-oxotetracosanoyl-CoA  (compartment s)
   Genes: YALI0B20196g

27. B-ketoacyl-CoA reductase (3-hydroxytetracosanoyl-CoA)
   H+ + 3-oxotetracosanoyl-CoA + NADPH → NADP+ + 3-hydroxytetracosanoyl-CoA  (compartment s)
   Genes: YALI0A06787g

28. B-hydroxyacyl-CoA dehydratase (trans-tetracos-2-enoyl-CoA)
   3-hydroxytetracosanoyl-CoA ⇌ H2O + trans-tetracos-2-enoyl-CoA  (compartment s)
   Genes: YALI0F11935g

29. trans-2-enoyl-CoA reductase (n-C24:0CoA)
   H+ + NADPH + trans-tetracos-2-enoyl-CoA → Lgnccoa c + NADP+  (compartment s)
   Genes: YALI0A04983g

30. elongase III (3-oxohexacosanoyl-CoA)
   H+ + Malonyl-CoA + Lgnccoa c → CoA + CO2 + 3 Oxohexacosyl CoA  (compartment s)
   Genes: YALI0B20196g

31. B-ketoacyl-CoA reductase ((S)-3-hydroxyhexacosanoyl-CoA)
   H+ + 3 Oxohexacosyl CoA + NADPH → NADP+ + (S)-3-hydroxyhexacosanoyl-CoA  (compartment s)
   Genes: YALI0A06787g

32. B-hydroxyacyl-CoA dehydratase (trans-hexacos-2-enoyl-CoA)
   (S)-3-hydroxyhexacosanoyl-CoA ⇌ H2O + Trans Hexacos 2 enoyl CoA  (compartment s)
   Genes: YALI0F11935g

33. trans-2-enoyl-CoA reductase (n-C26:0CoA)
   H+ + NADPH + Trans Hexacos 2 enoyl CoA → NADP+ + Hexacosanoyl CoA n C260CoA  (compartment s)
   Genes: YALI0A04983g

34. oleoyl-CoA desaturase (n-C18:1CoA - n-C18:2CoA), ER membrane
   (9Z)-octadecenoyl-coa + H+ + O2 + NADH → 2 H2O + NAD+ + Lnlccoa c  (compartment s)
   Genes: YALI0C05951g

Genes: YALI0E16016g, YALI0B20196g, YALI0A06787g, YALI0F11935g, YALI0A04983g, YALI0C05951g

Subsystem: Fatty acid elongation